# Biosynthesis of cofactors - Leucobacter tenebrionis
KEGG pathway ltn01240
Organism: Leucobacter tenebrionis (Prokaryotes > Bacteria > Actinomycetota > Leucobacter)
The steps and any description are KEGG's general ones. This genome's genes are matched to them by orthology.
Class: Pathway map

## Heme biosynthesis, bacteria, glutamyl-tRNA => coproporphyrin III => heme (module M00926, complete in this genome)
Step 1: L-Glutamyl-tRNA(Glu) => (S)-4-Amino-5-oxopentanoate. L-Glutamyl-tRNA(Glu) + NADPH + H+ <=> (S)-4-Amino-5-oxopentanoate + tRNA(Glu) + NADP+ (R04109, EC 1.2.1.70). Catalysed by glutamyl-tRNA reductase: KVY00_06235.
Step 2: (S)-4-Amino-5-oxopentanoate => 5-Aminolevulinate. 5-Aminolevulinate <=> (S)-4-Amino-5-oxopentanoate (R02272, EC 5.4.3.8). Catalysed by glutamate-1-semialdehyde 2,1-aminomutase: KVY00_06205, KVY00_14325, KVY00_14340.
Step 3: 5-Aminolevulinate => Porphobilinogen. 2 5-Aminolevulinate <=> Porphobilinogen + 2 H2O (R00036, EC 4.2.1.24). Catalysed by porphobilinogen synthase: hemB (KVY00_06210).
Step 4: Porphobilinogen => Hydroxymethylbilane. 4 Porphobilinogen + H2O <=> Hydroxymethylbilane + 4 Ammonia (R00084, EC 2.5.1.61). Catalysed by hydroxymethylbilane synthase: hemC (KVY00_06220).
Step 5: Hydroxymethylbilane => Uroporphyrinogen III. Hydroxymethylbilane <=> Uroporphyrinogen III + H2O (R03165, EC 4.2.1.75). Catalysed by uroporphyrinogen-III synthase: KVY00_10105; uroporphyrinogen III methyltransferase / synthase: KVY00_06215.
Step 6: Uroporphyrinogen III => Coproporphyrinogen III. Uroporphyrinogen III <=> Coproporphyrinogen III + 4 CO2 (R03197, EC 4.1.1.37). Catalysed by uroporphyrinogen decarboxylase: hemE (KVY00_06230).
Step 7: Coproporphyrinogen III => Coproporphyrin III. Coproporphyrinogen III + 3 Oxygen <=> Coproporphyrin III + 3 Hydrogen peroxide (R04178, EC 1.3.3.15). Catalysed by protoporphyrinogen/coproporphyrinogen III oxidase: KVY00_06225.
Step 8: Coproporphyrin III => Fe-coproporphyrin III. Fe-coproporphyrin III + 2 H+ <=> Coproporphyrin III + Fe2+ (R11329, EC 4.99.1.9). Catalysed by protoporphyrin/coproporphyrin ferrochelatase: KVY00_01440, KVY00_08405.
Step 9: Fe-coproporphyrin III => Heme. Fe-coproporphyrin III + 2 Hydrogen peroxide <=> Heme + 2 CO2 + 4 H2O (R11522, EC 1.3.98.5). Catalysed by hydrogen peroxide-dependent heme synthase: KVY00_01435.

## Pyrimidine ribonucleotide biosynthesis, UMP => UDP/UTP,CDP/CTP (module M00052, complete in this genome)
Step 1: UMP <=> UDP. ATP + UMP <=> ADP + UDP (R00158, EC 2.7.4.22). Catalysed by uridylate kinase: pyrH (KVY00_02955).
Step 2: UDP <=> UTP. ATP + UDP <=> ADP + UTP (R00156, EC 2.7.4.6). Catalysed by nucleoside-diphosphate kinase: ndk (KVY00_00835).
Step 3: UTP => CTP. ATP + UTP + Ammonia <=> ADP + Orthophosphate + CTP (R00571, EC 6.3.4.2). Catalysed by CTP synthase: KVY00_11650. Alternatively: ATP + UTP + L-Glutamine + H2O <=> ADP + Orthophosphate + CTP + L-Glutamate (R00573, EC 6.3.4.2). Catalysed by CTP synthase: KVY00_11650.
Step 4: CTP <=> CDP. ATP + CDP <=> ADP + CTP (R00570, EC 2.7.4.6). Catalysed by nucleoside-diphosphate kinase: ndk.

## NAD biosynthesis, aspartate => quinolinate => NAD (module M00115, complete in this genome)
Step 1: L-Aspartate => Iminoaspartate. L-Aspartate + Oxygen <=> Iminoaspartate + Hydrogen peroxide (R00481, EC 1.4.3.16). Catalysed by L-aspartate oxidase: KVY00_13415.
Step 2: Iminoaspartate => Quinolinate. Quinolinate + 2 H2O + Orthophosphate <=> Iminoaspartate + Glycerone phosphate (R04292, EC 2.5.1.72). Catalysed by quinolinate synthase: nadA (KVY00_13410).
Step 3: Quinolinate => Nicotinate D-ribonucleotide. Nicotinate D-ribonucleotide + Diphosphate + CO2 <=> Quinolinate + 5-Phospho-alpha-D-ribose 1-diphosphate (R03348, EC 2.4.2.19). Catalysed by nicotinate-nucleotide pyrophosphorylase (carboxylating): nadC (KVY00_13420).
Step 4: Nicotinate D-ribonucleotide => Deamino-NAD+. ATP + Nicotinate D-ribonucleotide <=> Diphosphate + Deamino-NAD+ (R03005, EC 2.7.7.18). Catalysed by nicotinate-nucleotide adenylyltransferase: nadD (KVY00_00090).
Step 5: Deamino-NAD+ => NAD+. ATP + Deamino-NAD+ + Ammonia <=> AMP + Diphosphate + NAD+ (R00189, EC 6.3.1.5). Catalysed by NAD+ synthase: nadE (KVY00_15340).

## Coenzyme A biosynthesis, pantothenate => CoA (module M00120, complete in this genome)
Step 1: Pantothenate => D-4'-Phosphopantothenate. ATP + Pantothenate <=> ADP + D-4'-Phosphopantothenate (R03018, EC 2.7.1.33). Catalysed by type I pantothenate kinase: coaA (KVY00_04775).
Step 2: D-4'-Phosphopantothenate => (R)-4'-Phosphopantothenoyl-L-cysteine. CTP + D-4'-Phosphopantothenate + L-Cysteine <=> CMP + Diphosphate + (R)-4'-Phosphopantothenoyl-L-cysteine (R04231, EC 6.3.2.5). Catalysed by phosphopantothenoylcysteine decarboxylase / phosphopantothenate---cysteine ligase: KVY00_03145.
Step 3: (R)-4'-Phosphopantothenoyl-L-cysteine => Pantetheine 4'-phosphate. (R)-4'-Phosphopantothenoyl-L-cysteine <=> Pantetheine 4'-phosphate + CO2 (R03269, EC 4.1.1.36). Catalysed by phosphopantothenoylcysteine decarboxylase / phosphopantothenate---cysteine ligase: KVY00_03145.
Step 4: Pantetheine 4'-phosphate => Dephospho-CoA. ATP + Pantetheine 4'-phosphate <=> Diphosphate + Dephospho-CoA (R03035, EC 2.7.7.3). Catalysed by pantetheine-phosphate adenylyltransferase: coaD (KVY00_02255).
Step 5: Dephospho-CoA => CoA. ATP + Dephospho-CoA <=> ADP + CoA (R00130, EC 2.7.1.24). Catalysed by dephospho-CoA kinase: coaE (KVY00_00045).

## Adenine ribonucleotide biosynthesis, IMP => ADP,ATP (module M00049, complete in this genome)
Step 1: IMP => N6-(1,2-Dicarboxyethyl)-AMP. GTP + IMP + L-Aspartate <=> GDP + Orthophosphate + N6-(1,2-Dicarboxyethyl)-AMP (R01135, EC 6.3.4.4). Catalysed by adenylosuccinate synthase: KVY00_10255.
Step 2: N6-(1,2-Dicarboxyethyl)-AMP => AMP. N6-(1,2-Dicarboxyethyl)-AMP <=> Fumarate + AMP (R01083, EC 4.3.2.2). Catalysed by adenylosuccinate lyase: purB (KVY00_09215).
Step 3: AMP => ADP. ATP + AMP <=> 2 ADP (R00127, EC 2.7.4.3). Catalysed by adenylate kinase: KVY00_04835.
Step 4: ADP => ATP. ATP + NDP <=> ADP + Nucleoside triphosphate (R00331, EC 2.7.4.6). Catalysed by nucleoside-diphosphate kinase: ndk.

## Lipoic acid biosynthesis, plants and bacteria, octanoyl-ACP => dihydrolipoyl-E2/H (module M00881, complete in this genome)
Step 1: Octanoyl-[acp] => [Lipoyl-carrier protein E2]-N6-octanoyl-L-lysine. Octanoyl-[acp] + Lipoyl-carrier protein E2 <=> [Lipoyl-carrier protein E2]-N6-octanoyl-L-lysine + Acyl-carrier protein (R12427, EC 2.3.1.181). Catalysed by lipoyl(octanoyl) transferase: lipB (KVY00_03685).
Step 2: [Lipoyl-carrier protein E2]-N6-octanoyl-L-lysine => Enzyme N6-(dihydrolipoyl)lysine. [Lipoyl-carrier protein E2]-N6-octanoyl-L-lysine + [Fe-S] cluster scaffold protein carrying a [4Fe-4S]2+ cluster + 2 S-Adenosyl-L-methionine + 2 Reduced [2Fe-2S] ferredoxin + 8 H+ <=> Enzyme N6-(dihydrolipoyl)lysine + [Fe-S] cluster scaffold protein + 2 Hydrogen sulfide + 4 Fe2+ + 2 L-Methionine + 2 5'-Deoxyadenosine + 2 Oxidized [2Fe-2S] ferredoxin (R12423, EC 2.8.1.8). Catalysed by lipoyl synthase: lipA (KVY00_03690).
Step 3: From the substrate of step 1: Octanoyl-[acp] => [Glycine cleavage system H]-N6-octanoyl-L-lysine. Octanoyl-[acp] + Glycine cleavage system H <=> [Glycine cleavage system H]-N6-octanoyl-L-lysine + Acyl-carrier protein (R12428, EC 2.3.1.181). Catalysed by lipoyl(octanoyl) transferase: lipB.
Step 4: [Glycine cleavage system H]-N6-octanoyl-L-lysine => Dihydrolipoylprotein. [Glycine cleavage system H]-N6-octanoyl-L-lysine + [Fe-S] cluster scaffold protein carrying a [4Fe-4S]2+ cluster + 2 S-Adenosyl-L-methionine + 2 Reduced [2Fe-2S] ferredoxin + 8 H+ <=> Dihydrolipoylprotein + [Fe-S] cluster scaffold protein + 2 Hydrogen sulfide + 4 Fe2+ + 2 L-Methionine + 2 5'-Deoxyadenosine + 2 Oxidized [2Fe-2S] ferredoxin (R12424, EC 2.8.1.8). Catalysed by lipoyl synthase: lipA.

## Heme biosynthesis, plants and bacteria, glutamate => heme (module M00121, partly present)
Step 1: L-Glutamate => L-Glutamyl-tRNA(Glu). tRNA(Glu) + L-Glutamate + ATP <=> L-Glutamyl-tRNA(Glu) + Diphosphate + AMP (R05578, EC 6.1.1.17). Catalysed by glutamyl-tRNA synthetase: gluQRS (KVY00_00200), gltX (KVY00_15080).
Step 2: L-Glutamyl-tRNA(Glu) => (S)-4-Amino-5-oxopentanoate. Reaction R04109 (KVY00_06235), as in step 1 of module M00926.
Step 3: (S)-4-Amino-5-oxopentanoate => 5-Aminolevulinate. Reaction R02272 (KVY00_06205, KVY00_14325, KVY00_14340), as in step 2 of module M00926.
Step 4: 5-Aminolevulinate => Porphobilinogen. Reaction R00036 (hemB), as in step 3 of module M00926.
Step 5: Porphobilinogen => Hydroxymethylbilane. Reaction R00084 (hemC), as in step 4 of module M00926.
Step 6: Hydroxymethylbilane => Uroporphyrinogen III. Reaction R03165 (KVY00_10105, KVY00_06215), as in step 5 of module M00926.
Step 7: Uroporphyrinogen III => Coproporphyrinogen III. Reaction R03197 (hemE), as in step 6 of module M00926.
Step 8: Coproporphyrinogen III => Protoporphyrinogen IX. Reaction R03220 or R06895. No gene is listed for this step.
Step 9: Protoporphyrinogen IX => Protoporphyrin. Protoporphyrinogen IX + 3 Oxygen <=> Protoporphyrin + 3 Hydrogen peroxide (R03222, EC 1.3.3.4). Catalysed by protoporphyrinogen/coproporphyrinogen III oxidase: KVY00_06225.
Step 10: Protoporphyrin => Heme. Protoporphyrin + Fe2+ <=> Heme + 2 H+ (R00310, EC 4.98.1.1). Catalysed by protoporphyrin/coproporphyrin ferrochelatase: KVY00_01440, KVY00_08405.

## Riboflavin biosynthesis, plants and bacteria, GTP => riboflavin/FMN/FAD (module M00125, partly present)
Step 1: GTP => 2,5-Diamino-6-(5-phospho-D-ribosylamino)pyrimidin-4(3H)-one. GTP + 4 H2O <=> Formate + 2,5-Diamino-6-(5-phospho-D-ribosylamino)pyrimidin-4(3H)-one + 2 Orthophosphate (R00425, EC 3.5.4.25). Catalysed by 3,4-dihydroxy 2-butanone 4-phosphate synthase / GTP cyclohydrolase II: ribB (KVY00_10330).
Step 2: 2,5-Diamino-6-(5-phospho-D-ribosylamino)pyrimidin-4(3H)-one => 5-Amino-6-(5'-phosphoribosylamino)uracil. 2,5-Diamino-6-(5-phospho-D-ribosylamino)pyrimidin-4(3H)-one + H2O <=> 5-Amino-6-(5'-phosphoribosylamino)uracil + Ammonia (R03459, EC 3.5.4.26). Catalysed by diaminohydroxyphosphoribosylaminopyrimidine deaminase / 5-amino-6-(5-phosphoribosylamino)uracil reductase: KVY00_10340.
Step 3: 5-Amino-6-(5'-phosphoribosylamino)uracil => 5-Amino-6-(5'-phospho-D-ribitylamino)uracil. 5-Amino-6-(5'-phospho-D-ribitylamino)uracil + NADP+ <=> 5-Amino-6-(5'-phosphoribosylamino)uracil + NADPH + H+ (R03458, EC 1.1.1.193). Catalysed by diaminohydroxyphosphoribosylaminopyrimidine deaminase / 5-amino-6-(5-phosphoribosylamino)uracil reductase: KVY00_10340.
Step 4: 5-Amino-6-(5'-phospho-D-ribitylamino)uracil => 5-Amino-6-(1-D-ribitylamino)uracil. Reaction R07280. No gene is listed for this step.
Step 5: New starting compound: D-Ribulose 5-phosphate => L-3,4-Dihydroxybutan-2-one 4-phosphate. D-Ribulose 5-phosphate <=> L-3,4-Dihydroxybutan-2-one 4-phosphate + Formate (R07281, EC 4.1.99.12). Catalysed by 3,4-dihydroxy 2-butanone 4-phosphate synthase / GTP cyclohydrolase II: ribB.
Step 6: 5-Amino-6-(1-D-ribitylamino)uracil + L-3,4-Dihydroxybutan-2-one 4-phosphate => 6,7-Dimethyl-8-(D-ribityl)lumazine. 5-Amino-6-(1-D-ribitylamino)uracil + L-3,4-Dihydroxybutan-2-one 4-phosphate <=> 6,7-Dimethyl-8-(D-ribityl)lumazine + 2 H2O + Orthophosphate (R04457, EC 2.5.1.78). Catalysed by 6,7-dimethyl-8-ribityllumazine synthase: ribH (KVY00_10325).
Step 7: 6,7-Dimethyl-8-(D-ribityl)lumazine => Riboflavin. 2 6,7-Dimethyl-8-(D-ribityl)lumazine <=> Riboflavin + 5-Amino-6-(1-D-ribitylamino)uracil (R00066, EC 2.5.1.9). Catalysed by riboflavin synthase: KVY00_10335.
Step 8: Riboflavin => FMN. ATP + Riboflavin <=> ADP + FMN (R00549, EC 2.7.1.26). Catalysed by riboflavin kinase / FMN adenylyltransferase: KVY00_11285.
Step 9: FMN => FAD. ATP + FMN <=> Diphosphate + FAD (R00161, EC 2.7.7.2). Catalysed by riboflavin kinase / FMN adenylyltransferase: KVY00_11285.

## De novo pyrimidine biosynthesis, glutamine (+ PRPP) => UMP (module M00051, partly present)
Step 1: L-Glutamine => Carbamoyl phosphate. 2 ATP + L-Glutamine + HCO3- + H2O <=> 2 ADP + Orthophosphate + L-Glutamate + Carbamoyl phosphate (R00575, EC 6.3.5.5). Catalysed by carbamoyl-phosphate synthase large subunit: carB (KVY00_01505); carbamoyl-phosphate synthase small subunit: carA (KVY00_01510).
Step 2: Carbamoyl phosphate => N-Carbamoyl-L-aspartate. Carbamoyl phosphate + L-Aspartate <=> Orthophosphate + N-Carbamoyl-L-aspartate (R01397, EC 2.1.3.2). Catalysed by aspartate carbamoyltransferase catalytic subunit: KVY00_01525.
Step 3: N-Carbamoyl-L-aspartate => (S)-Dihydroorotate. (S)-Dihydroorotate + H2O <=> N-Carbamoyl-L-aspartate (R01993, EC 3.5.2.3). Catalysed by dihydroorotase: KVY00_01520.
Step 4: (S)-Dihydroorotate => Orotate. (S)-Dihydroorotate + Quinone <=> Orotate + Hydroquinone (R01868, EC 1.3.5.2). Catalysed by dihydroorotate dehydrogenase: KVY00_00480.
Step 5: Orotate + 5-Phospho-alpha-D-ribose 1-diphosphate => Orotidine 5'-phosphate. Orotidine 5'-phosphate + Diphosphate <=> Orotate + 5-Phospho-alpha-D-ribose 1-diphosphate (R01870, EC 2.4.2.10). Catalysed by orotate phosphoribosyltransferase: pyrE (KVY00_07305).
Step 6: Orotidine 5'-phosphate => UMP. Orotidine 5'-phosphate <=> UMP + CO2 (R00965, EC 4.1.1.23). Catalysed by orotidine-5'-phosphate decarboxylase: pyrF (KVY00_01500).

## Menaquinone biosynthesis, chorismate (+ polyprenyl-PP) => menaquinol (module M00116, partly present)
Step 1: Chorismate <=> Isochorismate. Reaction R01717. No gene is listed for this step.
Step 2: Isochorismate => 2-Succinyl-5-enolpyruvyl-6-hydroxy-3-cyclohexene-1-carboxylate. Isochorismate + 2-Oxoglutarate <=> 2-Succinyl-5-enolpyruvyl-6-hydroxy-3-cyclohexene-1-carboxylate + CO2 (R08165, EC 2.2.1.9). Catalysed by 2-succinyl-5-enolpyruvyl-6-hydroxy-3-cyclohexene-1-carboxylate synthase: menD (KVY00_07395).
Step 3: 2-Succinyl-5-enolpyruvyl-6-hydroxy-3-cyclohexene-1-carboxylate => (1R,6R)-6-Hydroxy-2-succinylcyclohexa-2,4-diene-1-carboxylate. Reaction R08166. No gene is listed for this step.
Step 4: (1R,6R)-6-Hydroxy-2-succinylcyclohexa-2,4-diene-1-carboxylate => 2-Succinylbenzoate. 2-Succinylbenzoate + H2O <=> (1R,6R)-6-Hydroxy-2-succinylcyclohexa-2,4-diene-1-carboxylate (R04031, EC 4.2.1.113). Catalysed by o-succinylbenzoate synthase: KVY00_07440.
Step 5: 2-Succinylbenzoate => 2-Succinylbenzoyl-CoA. ATP + 2-Succinylbenzoate + CoA <=> AMP + Diphosphate + 2-Succinylbenzoyl-CoA (R04030, EC 6.2.1.26). Catalysed by o-succinylbenzoate---CoA ligase: KVY00_07420.
Step 6: 2-Succinylbenzoyl-CoA => 1,4-Dihydroxy-2-naphthoyl-CoA. 2-Succinylbenzoyl-CoA <=> 1,4-Dihydroxy-2-naphthoyl-CoA + H2O (R07263, EC 4.1.3.36). Catalysed by naphthoate synthase: KVY00_07430.
Step 7: 1,4-Dihydroxy-2-naphthoyl-CoA => 1,4-Dihydroxy-2-naphthoate. Reaction R07262. No gene is listed for this step.
Step 8: 1,4-Dihydroxy-2-naphthoate + all-trans-Polyprenyl diphosphate => Demethylmenaquinol. all-trans-Polyprenyl diphosphate + 1,4-Dihydroxy-2-naphthoate <=> Demethylmenaquinol + Diphosphate + CO2 (R10757, EC 2.5.1.74). Catalysed by 1,4-dihydroxy-2-naphthoate polyprenyltransferase: KVY00_07415.
Step 9: Demethylmenaquinol => Menaquinol. Demethylmenaquinol + S-Adenosyl-L-methionine <=> Menaquinol + S-Adenosyl-L-homocysteine (R09736, EC 2.1.1.163). Catalysed by demethylmenaquinone methyltransferase / 2-methoxy-6-polyprenyl-1,4-benzoquinol methylase: ubiE (KVY00_07380).

## Molybdenum cofactor biosynthesis, GTP => molybdenum cofactor (module M00880, partly present)
Step 1: GTP => (8S)-3',8-Cyclo-7,8-dihydroguanosine 5'-triphosphate. GTP + S-Adenosyl-L-methionine + Reduced acceptor <=> (8S)-3',8-Cyclo-7,8-dihydroguanosine 5'-triphosphate + 5'-Deoxyadenosine + L-Methionine + Acceptor (R09394, EC 4.1.99.22). Catalysed by GTP 3',8-cyclase: moaA (KVY00_05155).
Step 2: (8S)-3',8-Cyclo-7,8-dihydroguanosine 5'-triphosphate => Precursor Z. (8S)-3',8-Cyclo-7,8-dihydroguanosine 5'-triphosphate + H2O <=> Precursor Z + Diphosphate (R11372, EC 4.6.1.17). Catalysed by cyclic pyranopterin monophosphate synthase: moaC (KVY00_05120).
Step 3: Precursor Z => Molybdopterin. Precursor Z + 2 Thiocarboxy-[sulfur-carrier protein] <=> Molybdopterin + 2 Sulfur-carrier protein (R09395, EC 2.8.1.12). Catalysed by molybdopterin synthase catalytic subunit: KVY00_05140.
Step 4: Molybdopterin => Adenylated molybdopterin. Reaction R09726. No gene is listed for this step.
Step 5: Adenylated molybdopterin => Molybdoenzyme molybdenum cofactor. Adenylated molybdopterin + Molybdate <=> Molybdoenzyme molybdenum cofactor + AMP + H2O (R09735, EC 2.10.1.1). Catalysed by molybdopterin molybdotransferase: KVY00_05125, KVY00_05220.

## C1-unit interconversion, prokaryotes (module M00140, partly present)
Step 1: Tetrahydrofolate => 5,10-Methylenetetrahydrofolate. 5,10-Methylenetetrahydrofolate + Glycine + H2O <=> Tetrahydrofolate + L-Serine (R00945, EC 2.1.2.1). Catalysed by glycine hydroxymethyltransferase: KVY00_06965.
Step 2: 5,10-Methylenetetrahydrofolate <=> 5,10-Methenyltetrahydrofolate. 5,10-Methylenetetrahydrofolate + NADP+ <=> 5,10-Methenyltetrahydrofolate + NADPH (R01220, EC 1.5.1.5). Catalysed by methylenetetrahydrofolate dehydrogenase (NADP+) / methenyltetrahydrofolate cyclohydrolase: KVY00_06960.
Step 3: 5,10-Methenyltetrahydrofolate <=> 10-Formyltetrahydrofolate. 5,10-Methenyltetrahydrofolate + H2O <=> 10-Formyltetrahydrofolate + H+ (R01655, EC 3.5.4.9). Catalysed by methylenetetrahydrofolate dehydrogenase (NADP+) / methenyltetrahydrofolate cyclohydrolase: KVY00_06960.
Step 4: 10-Formyltetrahydrofolate => Tetrahydrofolate. Reaction R00943. No gene is listed for this step.

## Pantothenate biosynthesis, valine/L-aspartate => pantothenate (module M00119, partly present)
Step 1: L-Valine <=> 3-Methyl-2-oxobutanoic acid. L-Valine + 2-Oxoglutarate <=> 3-Methyl-2-oxobutanoic acid + L-Glutamate (R01214, EC 2.6.1.42). Catalysed by branched-chain amino acid aminotransferase: KVY00_15025.
Step 2: 3-Methyl-2-oxobutanoic acid => 2-Dehydropantoate. 5,10-Methylenetetrahydrofolate + 3-Methyl-2-oxobutanoic acid + H2O <=> Tetrahydrofolate + 2-Dehydropantoate (R01226, EC 2.1.2.11). Catalysed by 3-methyl-2-oxobutanoate hydroxymethyltransferase: panB (KVY00_07085).
Step 3: 2-Dehydropantoate => (R)-Pantoate. Reaction R02472. No gene is listed for this step.
Step 4: New starting compound: L-Aspartate => beta-Alanine. Reaction R00489. No gene is listed for this step.
Step 5: (R)-Pantoate + beta-Alanine => Pantothenate. ATP + (R)-Pantoate + beta-Alanine <=> AMP + Diphosphate + Pantothenate (R02473, EC 6.3.2.1). Catalysed by pantoate--beta-alanine ligase: panC (KVY00_07090).

## Further reactions
- Uroporphyrinogen III => Precorrin 2. 2 S-Adenosyl-L-methionine + Uroporphyrinogen III <=> 2 S-Adenosyl-L-homocysteine + Precorrin 2 (R03194, EC 2.1.1.107). Catalysed by uroporphyrinogen III methyltransferase / synthase: KVY00_06215.
- Malonyl-[acp] methyl ester => 3-Ketoglutaryl-[acp] methyl ester. Malonyl-[acp] methyl ester + Malonyl-[acyl-carrier protein] <=> 3-Ketoglutaryl-[acp] methyl ester + CO2 + Acyl-carrier protein (R10115, EC 2.3.1.179). Catalysed by 3-oxoacyl-[acyl-carrier-protein] synthase II: KVY00_01405.
- 3-Ketoglutaryl-[acp] methyl ester => 3-Hydroxyglutaryl-[acp] methyl ester. 3-Ketoglutaryl-[acp] methyl ester + NADPH + H+ <=> 3-Hydroxyglutaryl-[acp] methyl ester + NADP+ (R10116, EC 1.1.1.100). Catalysed by 3-oxoacyl-[acyl-carrier protein] reductase: KVY00_00350, fabG (KVY00_00615), KVY00_08970, KVY00_11425.
- Glutaryl-[acp] methyl ester => 3-Ketopimeloyl-[acp] methyl ester. Glutaryl-[acp] methyl ester + Malonyl-[acyl-carrier protein] <=> 3-Ketopimeloyl-[acp] methyl ester + CO2 + Acyl-carrier protein (R10119, EC 2.3.1.179). Catalysed by 3-oxoacyl-[acyl-carrier-protein] synthase II: KVY00_01405.
- 3-Ketopimeloyl-[acp] methyl ester => 3-Hydroxypimeloyl-[acp] methyl ester. 3-Ketopimeloyl-[acp] methyl ester + NADPH + H+ <=> 3-Hydroxypimeloyl-[acp] methyl ester + NADP+ (R10120, EC 1.1.1.100). Catalysed by 3-oxoacyl-[acyl-carrier protein] reductase: KVY00_00350, fabG, KVY00_08970, KVY00_11425.
- 4-Amino-2-methyl-5-(phosphooxymethyl)pyrimidine => 4-Amino-5-hydroxymethyl-2-methylpyrimidine diphosphate. ATP + 4-Amino-2-methyl-5-(phosphooxymethyl)pyrimidine <=> ADP + 4-Amino-5-hydroxymethyl-2-methylpyrimidine diphosphate (R04509, EC 2.7.4.7). Catalysed by hydroxymethylpyrimidine kinase / phosphomethylpyrimidine kinase / thiamine-phosphate diphosphorylase: KVY00_02995.
- 4-Amino-5-hydroxymethyl-2-methylpyrimidine diphosphate + 2-(2-Carboxy-4-methylthiazol-5-yl)ethyl phosphate => Thiamin monophosphate. 4-Amino-5-hydroxymethyl-2-methylpyrimidine diphosphate + 2-(2-Carboxy-4-methylthiazol-5-yl)ethyl phosphate <=> Thiamin monophosphate + Diphosphate + CO2 (R10712, EC 2.5.1.3). Catalysed by thiamine-phosphate pyrophosphorylase: thiE (KVY00_02990); hydroxymethylpyrimidine kinase / phosphomethylpyrimidine kinase / thiamine-phosphate diphosphorylase: KVY00_02995.
- Thiamin monophosphate => Thiamin diphosphate. ATP + Thiamin monophosphate <=> ADP + Thiamin diphosphate (R00617, EC 2.7.4.16). Catalysed by thiamine-monophosphate kinase: thiL (KVY00_02310).
- 2-Methoxy-6-all-trans-polyprenyl-1,4-benzoquinol => 5-Methoxy-2-methyl-3-(all-trans-polyprenyl)benzene-1,4-diol. S-Adenosyl-L-methionine + 2-Methoxy-6-all-trans-polyprenyl-1,4-benzoquinol <=> S-Adenosyl-L-homocysteine + 5-Methoxy-2-methyl-3-(all-trans-polyprenyl)benzene-1,4-diol (R09737, EC 2.1.1.201). Catalysed by demethylmenaquinone methyltransferase / 2-methoxy-6-polyprenyl-1,4-benzoquinol methylase: ubiE.
- D-Fructose 6-phosphate => D-Mannose 6-phosphate. D-Mannose 6-phosphate <=> D-Fructose 6-phosphate (R00772, EC 5.3.1.8). Catalysed by mannose-6-phosphate isomerase: manA (KVY00_11275).
- 6-(Hydroxymethyl)-7,8-dihydropterin => Dihydropteroate. 6-(Hydroxymethyl)-7,8-dihydropterin + 4-Aminobenzoate <=> Dihydropteroate + H2O (R03066, EC 2.5.1.15). Catalysed by dihydropteroate synthase: folP (KVY00_12770).
- 6-Hydroxymethyl-7,8-dihydropterin diphosphate => Dihydropteroate. 6-Hydroxymethyl-7,8-dihydropterin diphosphate + 4-Aminobenzoate <=> Diphosphate + Dihydropteroate (R03067, EC 2.5.1.15). Catalysed by dihydropteroate synthase: folP.
- Dihydropteroate => Dihydrofolate. ATP + Dihydropteroate + L-Glutamate <=> ADP + Orthophosphate + Dihydrofolate (R02237, EC 6.3.2.12, 6.3.2.17). Catalysed by dihydrofolate synthase / folylpolyglutamate synthase: KVY00_00845.
- Dihydrofolate <=> Tetrahydrofolate. Tetrahydrofolate + NAD+ <=> Dihydrofolate + NADH + H+ (R00936, EC 1.5.1.3). Catalysed by dihydrofolate reductase: KVY00_03870.
- Dihydrofolate <=> Tetrahydrofolate. Tetrahydrofolate + NADP+ <=> Dihydrofolate + NADPH + H+ (R00939, EC 1.5.1.3). Catalysed by dihydrofolate reductase: KVY00_03870.
- D-Glucose 1-phosphate => UDP-glucose. UTP + D-Glucose 1-phosphate <=> Diphosphate + UDP-glucose (R00289, EC 2.7.7.9). Catalysed by UTP--glucose-1-phosphate uridylyltransferase: galU (KVY00_05430).
- UDP-glucose => UDP-glucuronate. UDP-glucose + H2O + 2 NAD+ <=> UDP-glucuronate + 2 NADH + 2 H+ (R00286, EC 1.1.1.22). Catalysed by UDPglucose 6-dehydrogenase: KVY00_12675.
- 2-Oxo-3-hydroxy-4-phosphobutanoate <=> O-Phospho-4-hydroxy-L-threonine. O-Phospho-4-hydroxy-L-threonine + 2-Oxoglutarate <=> 2-Oxo-3-hydroxy-4-phosphobutanoate + L-Glutamate (R05085, EC 2.6.1.52). Catalysed by phosphoserine aminotransferase: serC (KVY00_05790).
- (2R)-O-Phospho-3-sulfolactate => (2R)-3-Sulfolactate. (2R)-O-Phospho-3-sulfolactate + H2O <=> (2R)-3-Sulfolactate + Orthophosphate (R05789, EC 3.1.3.71). Catalysed by 2-phosphosulfolactate phosphatase: KVY00_01555.
- 3-Aminopropanal => beta-Alanine. 3-Aminopropanal + NAD+ + H2O <=> beta-Alanine + NADH + H+ (R00904, EC 1.2.1.3). Catalysed by aldehyde dehydrogenase (NAD+): KVY00_11315.
- D-Ribose 5-phosphate + D-Glyceraldehyde 3-phosphate + L-Glutamine => Pyridoxal phosphate. D-Ribose 5-phosphate + D-Glyceraldehyde 3-phosphate + L-Glutamine <=> Pyridoxal phosphate + L-Glutamate + 3 H2O + Orthophosphate (R10089, EC 4.3.3.6). Catalysed by pyridoxal 5'-phosphate synthase pdxS subunit: pdxS (KVY00_03295); pyridoxal 5'-phosphate synthase pdxT subunit: pdxT (KVY00_03300).
- Chorismate => 4-Amino-4-deoxychorismate. Chorismate + L-Glutamine <=> 4-Amino-4-deoxychorismate + L-Glutamate (R01716, EC 2.6.1.85). Catalysed by para-aminobenzoate synthetase component II: KVY00_09480; para-aminobenzoate synthetase: KVY00_02065.
- Heme => Heme O. Heme + H2O + trans,trans-Farnesyl diphosphate <=> Heme O + Diphosphate (R07411, EC 2.5.1.141). Catalysed by heme o synthase: KVY00_00710.
- Heme O => Heme A. Heme O + H2O + 2 Acceptor <=> Heme A + 2 Reduced acceptor (R07412, EC 1.17.99.9). Catalysed by heme a synthase: KVY00_00700.
- GTP => 7,8-Dihydroneopterin 3'-triphosphate. GTP + H2O <=> 7,8-Dihydroneopterin 3'-triphosphate + Formate (R00424, EC 3.5.4.16). Catalysed by GTP cyclohydrolase IA: folE (KVY00_12765).
- 4-Methyl-5-(2-phosphooxyethyl)thiazole + 4-Amino-5-hydroxymethyl-2-methylpyrimidine diphosphate => Thiamin monophosphate. 4-Amino-5-hydroxymethyl-2-methylpyrimidine diphosphate + 4-Methyl-5-(2-phosphooxyethyl)thiazole <=> Diphosphate + Thiamin monophosphate (R03223, EC 2.5.1.3). Catalysed by thiamine-phosphate pyrophosphorylase: thiE; hydroxymethylpyrimidine kinase / phosphomethylpyrimidine kinase / thiamine-phosphate diphosphorylase: KVY00_02995.
- NAD+ => NADP+. ATP + NAD+ <=> ADP + NADP+ (R00104, EC 2.7.1.23). Catalysed by NAD+ kinase: KVY00_11635.
- Dihydrofolate <=> Folate. Dihydrofolate + NAD+ <=> Folate + NADH + H+ (R02235, EC 1.5.1.3). Catalysed by dihydrofolate reductase: KVY00_03870.
- Folate => Tetrahydrofolate. Tetrahydrofolate + 2 NAD+ <=> Folate + 2 NADH + 2 H+ (R00937, EC 1.5.1.3). Catalysed by dihydrofolate reductase: KVY00_03870.
- Tetrahydrofolate <=> THF-L-glutamate. ATP + Tetrahydrofolate + L-Glutamate <=> ADP + Orthophosphate + THF-L-glutamate (R00942, EC 6.3.2.17). Catalysed by dihydrofolate synthase / folylpolyglutamate synthase: KVY00_00845.
- Folate => Tetrahydrofolate. Tetrahydrofolate + 2 NADP+ <=> Folate + 2 NADPH + 2 H+ (R00940, EC 1.5.1.3). Catalysed by dihydrofolate reductase: KVY00_03870.
- Dihydrofolate <=> Folate. Dihydrofolate + NADP+ <=> Folate + NADPH + H+ (R02236, EC 1.5.1.3). Catalysed by dihydrofolate reductase: KVY00_03870.
- 4-Amino-5-hydroxymethyl-2-methylpyrimidine => 4-Amino-2-methyl-5-(phosphooxymethyl)pyrimidine. ATP + 4-Amino-5-hydroxymethyl-2-methylpyrimidine <=> ADP + 4-Amino-2-methyl-5-(phosphooxymethyl)pyrimidine (R03471, EC 2.7.1.49). Catalysed by hydroxymethylpyrimidine kinase / phosphomethylpyrimidine kinase / thiamine-phosphate diphosphorylase: KVY00_02995.
- 5-(2-Hydroxyethyl)-4-methylthiazole => 4-Methyl-5-(2-phosphooxyethyl)thiazole. ATP + 5-(2-Hydroxyethyl)-4-methylthiazole <=> ADP + 4-Methyl-5-(2-phosphooxyethyl)thiazole (R04448, EC 2.7.1.50). Catalysed by hydroxyethylthiazole kinase: thiM (KVY00_02985).
- Enzyme N6-(dihydrolipoyl)lysine <=> Enzyme N6-(lipoyl)lysine. Enzyme N6-(dihydrolipoyl)lysine + NAD+ <=> Enzyme N6-(lipoyl)lysine + NADH + H+ (R07618, EC 1.8.1.4). Catalysed by dihydrolipoyl dehydrogenase: lpdA (KVY00_01170).
- Pyridoxal <=> Pyridoxal phosphate. ATP + Pyridoxal <=> ADP + Pyridoxal phosphate (R00174, EC 2.7.1.35). Catalysed by pyridoxine kinase: pdxY (KVY00_00190).
- L-Methionine => S-Adenosyl-L-methionine. Orthophosphate + Diphosphate + S-Adenosyl-L-methionine <=> ATP + L-Methionine + H2O (R00177, EC 2.5.1.6). Catalysed by S-adenosylmethionine synthetase: metK (KVY00_15385).
- Nicotinate => Nicotinate D-ribonucleotide. Nicotinate D-ribonucleotide + Diphosphate + ADP + Orthophosphate <=> Nicotinate + 5-Phospho-alpha-D-ribose 1-diphosphate + ATP + H2O + H+ (R01724, EC 6.3.4.21). Catalysed by nicotinate phosphoribosyltransferase: KVY00_03030.
- Pyridoxine <=> Pyridoxine phosphate. ATP + Pyridoxine <=> ADP + Pyridoxine phosphate (R01909, EC 2.7.1.35). Catalysed by pyridoxine kinase: pdxY.
- L-Cysteine => [Enzyme]-S-sulfanylcysteine. [Enzyme]-cysteine + L-Cysteine <=> [Enzyme]-S-sulfanylcysteine + L-Alanine (R07460, EC 2.8.1.7). Catalysed by cysteine desulfurase: KVY00_02905, KVY00_05145, KVY00_13425.
- Octanoic acid => [Lipoyl-carrier protein E2]-N6-octanoyl-L-lysine. ATP + Octanoic acid + Lipoyl-carrier protein E2 <=> [Lipoyl-carrier protein E2]-N6-octanoyl-L-lysine + AMP + Diphosphate (R12429, EC 6.3.1.20). Catalysed by lipoate---protein ligase: KVY00_08600.
- 7,8-Dihydrobiopterin => Tetrahydrobiopterin. Tetrahydrobiopterin + NADP+ <=> 7,8-Dihydrobiopterin + NADPH + H+ (R11765, EC 1.5.1.3). Catalysed by dihydrofolate reductase: KVY00_03870.
- THF-polyglutamate <=> THF-polyglutamate. ATP + THF-polyglutamate(n) + L-Glutamate <=> ADP + Orthophosphate + THF-polyglutamate(n+1) (R04241, EC 6.3.2.17). Catalysed by dihydrofolate synthase / folylpolyglutamate synthase: KVY00_00845.

## Other genes on the map
- folK (KVY00_12775): 2-amino-4-hydroxy-6-hydroxymethyldihydropteridine diphosphokinase [K00950; EC 2.7.6.3]

## Modules complete in this genome
- Adenine ribonucleotide biosynthesis, IMP => ADP,ATP (M00049)
- Pyrimidine ribonucleotide biosynthesis, UMP => UDP/UTP,CDP/CTP (M00052)
- NAD biosynthesis, aspartate => quinolinate => NAD (M00115)
- Coenzyme A biosynthesis, pantothenate => CoA (M00120)
- Lipoic acid biosynthesis, plants and bacteria, octanoyl-ACP => dihydrolipoyl-E2/H (M00881)
- Heme biosynthesis, bacteria, glutamyl-tRNA => coproporphyrin III => heme (M00926)
- Pyridoxal phosphate biosynthesis, R5P + glyceraldehyde-3P + glutamine => pyridoxal-P (M00916)
